A KEGG organism pathway
Organism: Lacticaseibacillus paracasei subsp. paracasei (Prokaryotes > Bacteria > Bacilli > Lacticaseibacillus)
Genes are placed on KEGG's reference pathway by orthology. The organism may not use every step.

Reactions
L-Alanine <=> D-Alanine (R00401, EC 5.1.1.1). Catalysed by alanine racemase: LBPC_2511.
D-Alanine => D-Alanyl-D-alanine. ATP + 2 D-Alanine <=> ADP + Orthophosphate + D-Alanyl-D-alanine (R01150, EC 6.3.2.4). Catalysed by D-alanine-D-alanine ligase: LBPC_0129.
D-Alanine => O-D-Alanyl-poly(ribitol phosphate). ATP + D-Alanine + Poly(ribitol phosphate) <=> AMP + Diphosphate + O-D-Alanyl-poly(ribitol phosphate) (R02718, EC 6.1.1.13). Catalysed by D-alanine--poly(phosphoribitol) ligase subunit 1: LBPC_0719; D-alanine--poly(phosphoribitol) ligase subunit 2: LBPC_0721.
L-Aspartate <=> D-Aspartate (R00491, EC 5.1.1.13). Catalysed by aspartate racemase: LBPC_0226.
D-Glutamine => D-Glutamate. D-Glutamine + H2O <=> D-Glutamate + Ammonia (R01579, EC 3.5.1.2). Catalysed by phosphoribosylformylglycinamidine synthase subunit PurQ / glutaminase: LBPC_1671.
D-Glutamate => UDP-N-acetylmuramoyl-L-alanyl-D-glutamate. ATP + UDP-N-acetylmuramoyl-L-alanine + D-Glutamate <=> ADP + Orthophosphate + UDP-N-acetylmuramoyl-L-alanyl-D-glutamate (R02783, EC 6.3.2.9). Catalysed by UDP-N-acetylmuramoylalanine--D-glutamate ligase: LBPC_1203.
N-Acetyl-D-glutamate <=> N-Acetyl-L-glutamate (R13097, EC 5.1.1.25). Catalysed by L-Ala-D/L-Glu epimerase / N-acetyl-D-glutamate racemase: LBPC_0402, LBPC_2717.
LL-2,6-Diaminoheptanedioate <=> meso-2,6-Diaminoheptanedioate (R02735, EC 5.1.1.7). Catalysed by diaminopimelate epimerase: LBPC_0086.
meso-2,6-Diaminoheptanedioate => L-Lysine. meso-2,6-Diaminoheptanedioate <=> L-Lysine + CO2 (R00451, EC 4.1.1.20). Catalysed by diaminopimelate decarboxylase: LBPC_0084.

Compounds on the reference map, across all species
Pyruvate; L-Glutamate; 2-Oxoglutarate; Oxaloacetate; Glycine; L-Alanine; L-Lysine; L-Aspartate; L-Arginine; L-Glutamine; L-Serine; L-Methionine; L-Ornithine; L-Phenylalanine; Acetaldehyde; L-Cysteine; D-Alanine; Putrescine; L-Histidine; L-Proline; Phenylpyruvate; L-Threonine; D-Glutamate; D-Aspartate; 5-Aminopentanoate; 2,5-Dioxopentanoate; D-Ornithine; N-Acetyl-L-glutamate; LL-2,6-Diaminoheptanedioate; meso-2,6-Diaminoheptanedioate; UDP-N-acetylmuramoyl-L-alanyl-D-glutamate; D-Lysine; D-Serine; D-Proline; D-Arginine; D-Cysteine; D-Glutamine; D-Threonine; D-Methionine; D-Alanyl-D-alanine; 5-Amino-2-oxopentanoic acid; Hydroxyproline; 4-Methylthio-2-oxobutanoic acid; Bacitracin; Cadaverine; D-Lombricine; 5-Oxo-D-proline; D-Phenylalanine; N-Phospho-D-lombricine; 6-Amino-2-oxohexanoate; 2-Amino-4-oxopentanoic acid; cis-4-Hydroxy-D-proline; 1-Pyrroline-2-carboxylate; 5-Guanidino-2-oxopentanoate; 5-D-Glutamyl-D-glutamyl-peptide; (2R,4S)-2,4-Diaminopentanoate; O-D-Alanyl-poly(ribitol phosphate); 1-Pyrroline-4-hydroxy-2-carboxylate; D-Alanyl-alanyl-poly(glycerolphosphate); (2R,5S)-2,5-Diaminohexanoate; N-Acetyl-D-phenylalanine; 2-Amino-5-oxohexanoate; Linatine; 2-Oxo-4-hydroxy-5-aminovalerate; Pyrrole-2-carboxylate; D-Histidine; Staphylopine; (2S)-2-Amino-4-{[(1R)-1-carboxy-2-(1H-imidazol-4-yl)ethyl]amino}butanoate; N-Acetyl-D-glutamate

This pathway is D-Amino acid metabolism - Lacticaseibacillus paracasei subsp. paracasei.
KEGG pathway lpap00470
Class: Metabolism > Metabolism of other amino acids

Related pathways
Glycolysis / Gluconeogenesis; Citrate cycle (TCA cycle); Alanine, aspartate and glutamate metabolism; Glycine, serine and threonine metabolism; Cysteine and methionine metabolism; Lysine biosynthesis; Lysine degradation; Arginine and proline metabolism; Histidine metabolism; Phenylalanine metabolism; Peptidoglycan biosynthesis; Pyruvate metabolism
